Reactions with no subsystem in an organism or community that the file does not name (part 4 of 6)
Subsystem of Generated from BioCyc Pathway/Genome Database (SystemsBioinformatics/pub-data), a genome-scale metabolic model of an organism or community that the file does not name. It holds 906 reactions and 354 genes.

- D-mannopyranose [CCO-OUT] + an [HPr protein]-Npi-phospho-L-histidine [CCO-IN] -> beta-D-mannopyranose 6-phosphate [CCO-IN] + an [HPr]-L-histidine [CCO-IN]. TRANS-RXN-165-Hpr-pi-phospho-L-histidines/D-mannopyranose//Hpr-Histidine/CPD-15711.69. (EC 2.7.1.191), no gene assigned. BIOCYC: TRANS-RXN-165
- D-mannopyranose [CCO-OUT] + an [HPr protein]-Npi-phospho-L-histidine [CCO-IN] -> D-mannopyranose 6-phosphate [CCO-IN] + an [HPr]-L-histidine [CCO-IN]. TRANS-RXN-165-Hpr-pi-phospho-L-histidines/D-mannopyranose//Hpr-Histidine/CPD-15979.69. (EC 2.7.1.191), no gene assigned. BIOCYC: TRANS-RXN-165
- a cytidine34 in tRNA + S-adenosyl-L-methionine -> a 2'-O-methylcytidine34 in tRNA + H+ + S-adenosyl-L-homocysteine in the CCO-CYTOSOL. S-adenosyl-L-methionine:tRNA (cytidine34/5-carboxymethylaminomethyluridine34-2'-O)-methyltransferase (EC 2.1.1.207), encoded by BP0601. BIOCYC: RXN-11860
- aldehydo-D-mannose [CCO-OUT] + an [HPr protein]-Npi-phospho-L-histidine [CCO-IN] -> aldehydo-D-mannose 6-phosphate [CCO-IN] + an [HPr]-L-histidine [CCO-IN]. RXN-15162 (EC 2.7.1.191), no gene assigned. BIOCYC: RXN-15162
- D-mannose [CCO-OUT] + an [HPr protein]-Npi-phospho-L-histidine [CCO-IN] -> D-mannose 6-phosphate [CCO-IN] + an [HPr]-L-histidine [CCO-IN]. RXN-15087 (EC 2.7.1.191), no gene assigned. BIOCYC: RXN-15087
- D-mannose [CCO-OUT] + an [HPr protein]-Npi-phospho-L-histidine [CCO-IN] -> D-mannose 6-phosphate [CCO-IN] + an [HPr]-L-histidine [CCO-IN]. RXN-15087-Hpr-pi-phospho-L-histidines/MANNOSE//Mannose-6-phosphate/Hpr-Histidine.71. (EC 2.7.1.191), no gene assigned. BIOCYC: RXN-15087
- D-mannose [CCO-OUT] + an [HPr protein]-Npi-phospho-L-histidine [CCO-IN] -> aldehydo-D-mannose 6-phosphate [CCO-IN] + an [HPr]-L-histidine [CCO-IN]. RXN-15087-Hpr-pi-phospho-L-histidines/MANNOSE//CPD-15980/Hpr-Histidine.61. (EC 2.7.1.191), no gene assigned. BIOCYC: RXN-15087
- D-mannose [CCO-OUT] + an [HPr protein]-Npi-phospho-L-histidine [CCO-IN] -> beta-D-mannopyranose 6-phosphate [CCO-IN] + an [HPr]-L-histidine [CCO-IN]. RXN-15087-Hpr-pi-phospho-L-histidines/MANNOSE//CPD-15711/Hpr-Histidine.61. (EC 2.7.1.191), no gene assigned. BIOCYC: RXN-15087
- D-mannose [CCO-OUT] + an [HPr protein]-Npi-phospho-L-histidine [CCO-IN] -> alpha-D-mannopyranose 6-phosphate [CCO-IN] + an [HPr]-L-histidine [CCO-IN]. RXN-15087-Hpr-pi-phospho-L-histidines/MANNOSE//MANNOSE-6P/Hpr-Histidine.62. (EC 2.7.1.191), no gene assigned. BIOCYC: RXN-15087
- beta-D-mannopyranose [CCO-OUT] + an [HPr protein]-Npi-phospho-L-histidine [CCO-IN] -> D-mannose 6-phosphate [CCO-IN] + an [HPr]-L-histidine [CCO-IN]. RXN-15087-Hpr-pi-phospho-L-histidines/CPD-12601//Mannose-6-phosphate/Hpr-Histidine.73. (EC 2.7.1.191), no gene assigned. BIOCYC: RXN-15087
- beta-D-mannopyranose [CCO-OUT] + an [HPr protein]-Npi-phospho-L-histidine [CCO-IN] -> aldehydo-D-mannose 6-phosphate [CCO-IN] + an [HPr]-L-histidine [CCO-IN]. RXN-15087-Hpr-pi-phospho-L-histidines/CPD-12601//CPD-15980/Hpr-Histidine.63. (EC 2.7.1.191), no gene assigned. BIOCYC: RXN-15087
- beta-D-mannopyranose [CCO-OUT] + an [HPr protein]-Npi-phospho-L-histidine [CCO-IN] -> beta-D-mannopyranose 6-phosphate [CCO-IN] + an [HPr]-L-histidine [CCO-IN]. RXN-15087-Hpr-pi-phospho-L-histidines/CPD-12601//CPD-15711/Hpr-Histidine.63. (EC 2.7.1.191), no gene assigned. BIOCYC: RXN-15087
- beta-D-mannopyranose [CCO-OUT] + an [HPr protein]-Npi-phospho-L-histidine [CCO-IN] -> alpha-D-mannopyranose 6-phosphate [CCO-IN] + an [HPr]-L-histidine [CCO-IN]. RXN-15087-Hpr-pi-phospho-L-histidines/CPD-12601//MANNOSE-6P/Hpr-Histidine.64. (EC 2.7.1.191), no gene assigned. BIOCYC: RXN-15087
- alpha-D-mannopyranose [CCO-OUT] + an [HPr protein]-Npi-phospho-L-histidine [CCO-IN] -> D-mannose 6-phosphate [CCO-IN] + an [HPr]-L-histidine [CCO-IN]. RXN-15087-Hpr-pi-phospho-L-histidines/CPD-13559//Mannose-6-phosphate/Hpr-Histidine.73. (EC 2.7.1.191), no gene assigned. BIOCYC: RXN-15087
- alpha-D-mannopyranose [CCO-OUT] + an [HPr protein]-Npi-phospho-L-histidine [CCO-IN] -> aldehydo-D-mannose 6-phosphate [CCO-IN] + an [HPr]-L-histidine [CCO-IN]. RXN-15087-Hpr-pi-phospho-L-histidines/CPD-13559//CPD-15980/Hpr-Histidine.63. (EC 2.7.1.191), no gene assigned. BIOCYC: RXN-15087
- alpha-D-mannopyranose [CCO-OUT] + an [HPr protein]-Npi-phospho-L-histidine [CCO-IN] -> beta-D-mannopyranose 6-phosphate [CCO-IN] + an [HPr]-L-histidine [CCO-IN]. RXN-15087-Hpr-pi-phospho-L-histidines/CPD-13559//CPD-15711/Hpr-Histidine.63. (EC 2.7.1.191), no gene assigned. BIOCYC: RXN-15087
- alpha-D-mannopyranose [CCO-OUT] + an [HPr protein]-Npi-phospho-L-histidine [CCO-IN] -> alpha-D-mannopyranose 6-phosphate [CCO-IN] + an [HPr]-L-histidine [CCO-IN]. RXN-15087-Hpr-pi-phospho-L-histidines/CPD-13559//MANNOSE-6P/Hpr-Histidine.64. (EC 2.7.1.191), no gene assigned. BIOCYC: RXN-15087
- aldehydo-D-mannose [CCO-OUT] + an [HPr protein]-Npi-phospho-L-histidine [CCO-IN] -> D-mannose 6-phosphate [CCO-IN] + an [HPr]-L-histidine [CCO-IN]. RXN-15087-Hpr-pi-phospho-L-histidines/CPD-15373//Mannose-6-phosphate/Hpr-Histidine.73. (EC 2.7.1.191), no gene assigned. BIOCYC: RXN-15087
- aldehydo-D-mannose [CCO-OUT] + an [HPr protein]-Npi-phospho-L-histidine [CCO-IN] -> aldehydo-D-mannose 6-phosphate [CCO-IN] + an [HPr]-L-histidine [CCO-IN]. RXN-15087-Hpr-pi-phospho-L-histidines/CPD-15373//CPD-15980/Hpr-Histidine.63. (EC 2.7.1.191), no gene assigned. BIOCYC: RXN-15087
- aldehydo-D-mannose [CCO-OUT] + an [HPr protein]-Npi-phospho-L-histidine [CCO-IN] -> beta-D-mannopyranose 6-phosphate [CCO-IN] + an [HPr]-L-histidine [CCO-IN]. RXN-15087-Hpr-pi-phospho-L-histidines/CPD-15373//CPD-15711/Hpr-Histidine.63. (EC 2.7.1.191), no gene assigned. BIOCYC: RXN-15087
- aldehydo-D-mannose [CCO-OUT] + an [HPr protein]-Npi-phospho-L-histidine [CCO-IN] -> alpha-D-mannopyranose 6-phosphate [CCO-IN] + an [HPr]-L-histidine [CCO-IN]. RXN-15087-Hpr-pi-phospho-L-histidines/CPD-15373//MANNOSE-6P/Hpr-Histidine.64. (EC 2.7.1.191), no gene assigned. BIOCYC: RXN-15087
- a cytosine967 in 16S rRNA + S-adenosyl-L-methionine -> a 5-methylcytosine967 in 16S rRNA + H+ + S-adenosyl-L-homocysteine in the CCO-CYTOSOL. 16S rRNA (cytosine967-C5)-methyltransferase (EC 2.1.1.176), encoded by BP0569. BIOCYC: RXN-11591
- alpha-D-mannopyranose [CCO-OUT] + an [HPr protein]-Npi-phospho-L-histidine [CCO-IN] -> alpha-D-mannopyranose 6-phosphate [CCO-IN] + an [HPr]-L-histidine [CCO-IN]. RXN-15164 (EC 2.7.1.191), no gene assigned. BIOCYC: RXN-15164
- D-glucosamine [CCO-OUT] + an [HPr protein]-Npi-phospho-L-histidine [CCO-IN] -> D-glucosamine 6-phosphate [CCO-IN] + an [HPr]-L-histidine [CCO-IN]. TRANS-RXN-167A-Hpr-pi-phospho-L-histidines/GLUCOSAMINE//D-GLUCOSAMINE-6-P/Hpr-Histidine.73. (EC 2.7.1.191), no gene assigned. BIOCYC: TRANS-RXN-167A
- beta-D-mannopyranose [CCO-OUT] + an [HPr protein]-Npi-phospho-L-histidine [CCO-IN] -> beta-D-mannopyranose 6-phosphate [CCO-IN] + an [HPr]-L-histidine [CCO-IN]. RXN-15165 (EC 2.7.1.191), no gene assigned. BIOCYC: RXN-15165
- an (S)-2-haloacid + H2O -> an (R)-2-hydroxyacid + a halide anion + H+ in the CCO-CYTOSOL. 2-HALOACID-DEHALOGENASE-RXN (EC 3.8.1.2, 3.8.1.10), encoded by (BP3483) or (BP0523) or (BP0549). BIOCYC: 2-HALOACID-DEHALOGENASE-RXN
- 4,5-dihydroxyphthalate + H+ <-> protocatechuate + CO2 in the CCO-CYTOSOL. 45-DIHYDROXYPHTHALATE-DECARBOXYLASE-RXN (EC 4.1.1.55), encoded by BP0683. BIOCYC: 45-DIHYDROXYPHTHALATE-DECARBOXYLASE-RXN
- sarcosine + oxygen + H2O -> glycine + formaldehyde + hydrogen peroxide in the CCO-CYTOSOL. Sarcosine:oxygen oxidoreductase (demethylating) (EC 1.5.3.1), encoded by (BP2515) or (BP2516) or (BP2517) or (BP2518). BIOCYC: SARCOX-RXN
- formaldehyde + NAD+ + H2O -> formate + NADH + 2 H+ in the CCO-CYTOSOL. ALDHDEHYDROG-RXN-FORMALDEHYDE/NAD/WATER//FORMATE/NADH/PROTON.44. (EC 1.2.1.3), encoded by (BP0360) or (BP2157). BIOCYC: ALDHDEHYDROG-RXN
- a [protein] N-terminal-formyl-L-methionine + H2O <-> an N-terminal L-methionyl-[protein] + formate in the CCO-CYTOSOL. 3.5.1.88-RXN, encoded by (BP0039) or (BP0552). BIOCYC: 3.5.1.88-RXN
- formamide + H2O <-> formate + ammonium in the CCO-CYTOSOL. Formamide amidohydrolase (EC 3.5.1.49), encoded by BP1516. BIOCYC: FORMAMIDASE-RXN
- S-(hydroxymethyl)glutathione <-> formaldehyde + glutathione in the CCO-CYTOSOL. S-(hydroxymethyl)glutathione synthase (EC 4.4.1.22), no gene assigned. BIOCYC: RXN-2961
- 2,2-dichloroacetate + glutathione -> S-(2-chlorocarboxymethyl)-glutathione + chloride + H+ in the CCO-CYTOSOL. RXN-19611 (EC 2.5.1.18), encoded by (BP3659) or (BP0075) or (BP0519) or (BP1006) or (BP1238) or (BP1270) or (BP1300) or (BP1664). BIOCYC: RXN-19611
- S-(2-chlorocarboxymethyl)-glutathione + H2O -> chloride + glyoxylate + glutathione + H+ in the CCO-CYTOSOL. RXN-19612, no gene assigned. BIOCYC: RXN-19612
- 1-chloro-2,4-dinitrobenzene + glutathione -> 2,4-dinitrophenyl-S-glutathione + chloride + H+ in the CCO-CYTOSOL. GST-RXN (EC 2.5.1.18), encoded by (BP3659) or (BP0075) or (BP0519) or (BP1006) or (BP1238) or (BP1270) or (BP1300) or (BP1664). BIOCYC: GST-RXN
- (3Z)-hex-3-en-1-ol + glutathione -> 3-(glutathion-S-yl)-hexan-1-ol in the CCO-CYTOSOL. RXN-19626 (EC 2.5.1.18), encoded by (BP3659) or (BP0075) or (BP0519) or (BP1006) or (BP1238) or (BP1270) or (BP1300) or (BP1664). BIOCYC: RXN-19626
- RX + glutathione -> a glutathione-S-conjugate + HX in the CCO-CYTOSOL. GSHTRAN-RXN (EC 2.5.1.18), encoded by (BP3659) or (BP0075) or (BP0519) or (BP1006) or (BP1238) or (BP1270) or (BP1300) or (BP1664). BIOCYC: GSHTRAN-RXN
- fenclorim + glutathione -> 4-(glutathion-S-yl)-fenclorim + chloride + H+ in the CCO-CYTOSOL. RXN-19600 (EC 2.5.1.18), encoded by (BP3659) or (BP0075) or (BP0519) or (BP1006) or (BP1238) or (BP1270) or (BP1300) or (BP1664). BIOCYC: RXN-19600
- indolylmethylisothiocyanate + glutathione -> indol-3-ylmethylisothiocyanate-glutathione in the CCO-CYTOSOL. RXNQT-4363 (EC 2.5.1.18), encoded by (BP3659) or (BP0075) or (BP0519) or (BP1006) or (BP1238) or (BP1270) or (BP1300) or (BP1664). BIOCYC: RXNQT-4363
- 2-bromo-3-(4-nitrophenyl)propanoate + glutathione -> 2-(glutathion-S-yl)-3-(4-nitrophenyl)propanoate + bromide + H+ in the CCO-CYTOSOL. RXN-19610 (EC 2.5.1.18), encoded by (BP3659) or (BP0075) or (BP0519) or (BP1006) or (BP1238) or (BP1270) or (BP1300) or (BP1664). BIOCYC: RXN-19610
- 3-benzyl-3,6-dihydroxy-6-(hydroxymethyl)-diketopiperazine + 2 glutathione <-> 3-benzyl-3,6 -bis(glutathione)- 6-(hydroxymethyl)-diketopiperazine + 2 H2O in the CCO-CYTOSOL. 3-benzyl-3,6-dihydroxy-6-(hydroxymethyl)-diketopiperazine glutathione S-transferase (EC 2.5.1.18), encoded by (BP3659) or (BP0075) or (BP0519) or (BP1006) or (BP1238) or (BP1270) or (BP1300) or (BP1664). BIOCYC: RXN-15680
- 2,3,5,6-tetrachlorohydroquinone + glutathione + H+ -> 2,3,5-trichloro-6-(glutathion-S-yl)-hydroquinone + chloride in the CCO-CYTOSOL. RXN-18405 (EC 2.5.1.18), encoded by (BP3659) or (BP0075) or (BP0519) or (BP1006) or (BP1238) or (BP1270) or (BP1300) or (BP1664). BIOCYC: RXN-18405
- monochlorobimane + glutathione -> (glutathion-S-yl)-bimane + chloride + H+ in the CCO-CYTOSOL. RXN-19573 (EC 2.5.1.18), encoded by (BP3659) or (BP0075) or (BP0519) or (BP1006) or (BP1238) or (BP1270) or (BP1300) or (BP1664). BIOCYC: RXN-19573
- 4-hydroxy-2-nonenal + glutathione -> (glutathion-S-yl)-4-hydroxy-2-nonenal in the CCO-CYTOSOL. RXN-13673 (EC 2.5.1.18), encoded by (BP3659) or (BP0075) or (BP0519) or (BP1006) or (BP1238) or (BP1270) or (BP1300) or (BP1664). BIOCYC: RXN-13673
- methylmercury + glutathione -> methylmercury-S-glutatione + H+ in the CCO-CYTOSOL. RXN-19601 (EC 2.5.1.18), encoded by (BP3659) or (BP0075) or (BP0519) or (BP1006) or (BP1238) or (BP1270) or (BP1300) or (BP1664). BIOCYC: RXN-19601
- 2,3,6-trichlorohydroquinone + glutathione -> 2,6-dichloro-3-(glutathion-S-yl)-hydroquinone + chloride in the CCO-CYTOSOL. RXN-18407 (EC 2.5.1.18), encoded by (BP3659) or (BP0075) or (BP0519) or (BP1006) or (BP1238) or (BP1270) or (BP1300) or (BP1664). BIOCYC: RXN-18407
- a protein disulfide + 2 glutathione -> a protein dithiol + glutathione disulfide in the CCO-CYTOSOL. GSH-insulin transhydrogenase (EC 1.8.4.2), encoded by (BP0605) or (BP0680) or (BP1728). BIOCYC: PRODISULFREDUCT-RXN
- glycyl-glycine + glutathione <-> gamma-L-glutamyl-glycylglycine + L-cysteinylglycine in the CCO-CYTOSOL. RXN-18092 (EC 2.3.2.2), encoded by (BP2693) or (BP3107) or (BP0252) or (BP3052). BIOCYC: RXN-18092
- gamma-glutamyl-p-nitroanilide + glycyl-glycine <-> 4-nitroaniline + gamma-L-glutamyl-glycylglycine in the CCO-CYTOSOL. RXN-18093, encoded by (BP0252) or (BP2693) or (BP3052) or (BP3107). BIOCYC: RXN-18093
- hypoglycin A + glutathione -> hypoglycin B + L-cysteinylglycine in the CCO-CYTOSOL. RXN-9157 (EC 2.3.2.2), encoded by (BP0252) or (BP3052). BIOCYC: RXN-9157
- glutathione + L-cysteine -> L-cysteinylglycine + gamma-L-glutamyl-L-cysteine in the CCO-CYTOSOL. RXN-6601-GLUTATHIONE/CYS//L-GAMMA-GLUTAMYLCYSTEINE/CYS-GLY.50. (EC 2.3.2.2), encoded by (BP2693) or (BP3107) or (BP0252) or (BP3052). BIOCYC: RXN-6601
- K+ [CCO-OUT] + H2O [CCO-IN] + ATP [CCO-IN] -> K+ [CCO-IN] + phosphate [CCO-IN] + ADP [CCO-IN] + H+ [CCO-IN]. Potassium ABC transporter (EC 3.6.3.12), no gene assigned. BIOCYC: TRANS-RXN-2
- K+ [CCO-OUT] + H2O [CCO-IN] + ATP [CCO-IN] -> K+ [CCO-IN] + phosphate [CCO-IN] + ADP [CCO-IN] + H+ [CCO-IN]. 3.6.3.12-RXN, no gene assigned. BIOCYC: 3.6.3.12-RXN
- (3R)-3-hydroxyoctadecanoyl-CoA + NADP+ <-> 3-oxooctadecanoyl-CoA + NADPH + H+ in the CCO-CYTOSOL. 3-oxo-stearoyl-CoA-reductase (EC 1.1.1.-), encoded by (BP0772) or (BP1150). BIOCYC: RXN-9544
- a (7Z)-hexadec-7-enoyl-[acp] + a malonyl-[acp] + H+ -> a (9Z)-3-oxo-octadec-9-enoyl-[acp] + a soluble [acyl-carrier protein] + CO2 in the CCO-CYTOSOL. RXN-16625 (EC 2.3.1.41, 2.3.1.179), encoded by (BP2439) or (BP2443). BIOCYC: RXN-16625
- a (9Z)-3-oxo-octadec-9-enoyl-[acp] + NADPH + H+ -> a (3R,9Z)-3-hydroxy-octadec-9-enoyl-[acp] + NADP+ in the CCO-CYTOSOL. RXN-16626 (EC 1.1.1.100), encoded by (BP2094) or (BP0466) or (BP1128) or (BP1150) or (BP1672) or (BP1785) or (BP2441) or (BP2554). BIOCYC: RXN-16626
- CDP-4-dehydro-3,6-dideoxy-D-glucose + NAD+ + H2O <-> CDP-4-dehydro-6-deoxy-D-glucose + NADH + H+ in the CCO-CYTOSOL. 1.17.1.1-RXN-CPD-1078/NAD/WATER//CPD-658/NADH/PROTON.40., encoded by BP0362. BIOCYC: 1.17.1.1-RXN
- CDP-4-dehydro-3,6-dideoxy-D-glucose + NADP+ + H2O <-> CDP-4-dehydro-6-deoxy-D-glucose + NADPH + H+ in the CCO-CYTOSOL. 1.17.1.1-RXN-CPD-1078/NADP/WATER//CPD-658/NADPH/PROTON.42., encoded by BP0362. BIOCYC: 1.17.1.1-RXN
- 1-methyl-dAMP + oxygen + 2-oxoglutarate -> dAMP + formaldehyde + succinate + CO2 in the CCO-CYTOSOL. RXN-18739 (EC 1.14.11.33), encoded by BP0340. BIOCYC: RXN-18739
- 4-methyl-3-oxoadipate + succinyl-CoA <-> 4-methyl-3-oxoadipyl-CoA + succinate in the CCO-CYTOSOL. RXN-10085 (EC 2.8.3.6), encoded by (BP0221) or (BP0222) or (BP1788) or (BP1789). BIOCYC: RXN-10085
- an N-formyl-L-methionylaminoacyl-tRNA + H2O -> a L-methionylaminoacyl-tRNA + formate + H+ in the CCO-CYTOSOL. 3.5.1.27-RXN (EC 3.5.1.88), encoded by (BP0039) or (BP0552). BIOCYC: 3.5.1.27-RXN
- an N1-ethyladenine in DNA + oxygen + 2-oxoglutarate -> an adenine in DNA + acetaldehyde + succinate + CO2 in the CCO-CYTOSOL. RXN0-986 (EC 1.14.11.33), encoded by BP0340. BIOCYC: RXN0-986
- a 10-formyltetrahydrofolate + an L-methionyl-[initiator tRNAMet] <-> an N-formyl-L-methionyl-[initiator tRNAmet] + a tetrahydrofolate + H+ in the CCO-CYTOSOL. 10-formyltetrahydrofolate:L-methionyl-tRNA N-formyltransferase (EC 2.1.2.9), encoded by BP0551. BIOCYC: METHIONYL-TRNA-FORMYLTRANSFERASE-RXN
- 1-methyl-dATP + oxygen + 2-oxoglutarate -> dATP + formaldehyde + succinate + CO2 in the CCO-CYTOSOL. RXN0-7280 (EC 1.14.11.33), encoded by BP0340. BIOCYC: RXN0-7280
- 2 hydroxyl radical + dATP -> 2-hydroxy-dATP + H2O in the CCO-CYTOSOL. RXN-14290, no gene assigned. BIOCYC: RXN-14290
- N1-methyladenine + oxygen + 2-oxoglutarate -> formaldehyde + succinate + CO2 + adenine in the CCO-CYTOSOL. RXN0-984 (EC 1.14.11.33), encoded by BP0340. BIOCYC: RXN0-984
- 2 hydroxyl radical + adenine -> isoguanine + H2O in the CCO-CYTOSOL. RXN-15139, no gene assigned. BIOCYC: RXN-15139
- an N3-methylcytosine in DNA + oxygen + 2-oxoglutarate -> formaldehyde + a cytosine in DNA + succinate + H+ + CO2 in the CCO-CYTOSOL. RXN-18738 (EC 1.14.11.33), encoded by BP0340. BIOCYC: RXN-18738
- a cytosine in DNA + S-adenosyl-L-methionine -> a 5-methylcytosine in DNA + H+ + S-adenosyl-L-homocysteine in the CCO-CYTOSOL. DNA (cytosine-5-)-methyltransferase (EC 2.1.1.37), encoded by BP0740. BIOCYC: DNA-CYTOSINE-5--METHYLTRANSFERASE-RXN
- a methylated nucleobase within DNA + oxygen + 2-oxoglutarate -> a nucleobase within DNA + formaldehyde + succinate + CO2 in the CCO-CYTOSOL. DNA oxidative demethylase (EC 1.14.11.33), encoded by BP0340. BIOCYC: RXN-12353
- N3-methylcytosine + oxygen + 2-oxoglutarate -> cytosine + formaldehyde + succinate + H+ + CO2 in the CCO-CYTOSOL. RXN0-985 (EC 1.14.11.33), encoded by BP0340. BIOCYC: RXN0-985
- butan-1-ol + NAD+ <-> butan-1-al + NADH + H+ in the CCO-CYTOSOL. rxn02527 (EC 1.1.1.-), encoded by BP3751. BIOCYC: RXN-161
- an N1-methyladenine in DNA + oxygen + 2-oxoglutarate -> an adenine in DNA + formaldehyde + succinate + CO2 in the CCO-CYTOSOL. RXN-18737 (EC 1.14.11.33), encoded by BP0340. BIOCYC: RXN-18737
- 4-hydroxybenzoyl-CoA + H2O -> 4-hydroxybenzoate + CoA + H+ in the CCO-CYTOSOL. 3.1.2.23-RXN, encoded by BP0312. BIOCYC: 3.1.2.23-RXN
- 13-sophorosyloxydocosanoate 6',6''-diacetate + H2O -> 13-[O(2')-beta-D-glucopyranosyl-beta-D-glucopyranosyloxy]docosanoate O(6'')-acetate + acetate + H+ in the CCO-CYTOSOL. 13-sophorosyloxydocosanoate 6',6''-diacetate-esterase (EC 3.1.1.6), encoded by BP0285. BIOCYC: DIGLUCODIACETYL-DOCOSANOATE-LYSIS-RXN
- 13-[O(2')-beta-D-glucopyranosyl-beta-D-glucopyranosyloxy]docosanoate O(6'')-acetate + H2O -> sophorosyloxydocosanoate + acetate + H+ in the CCO-CYTOSOL. 13-[O(2')-beta-D-glucopyranosyl-beta-D-glucopyranosyloxy]docosanoate O(6'')-acetate-esterase (EC 3.1.1.6), encoded by BP0285. BIOCYC: DIGLUCOACETYL-DOCOSANOATE-HYDROLYSIS-RXN
- cis-vaccenyl acetate + H2O -> cis-vaccenyl alcohol + acetate + H+ in the CCO-CYTOSOL. RXN-19416 (EC 3.1.1.6), encoded by (BP0285) or (BP3750) or (BP2966). BIOCYC: RXN-19416
- a peptide with an N-terminal X-L-proline + H2O -> a proteinogenic amino acid + a peptide with an N-terminal L-proline + H+ in the CCO-CYTOSOL. 3.4.11.1-RXN (EC 3.4.11.9), encoded by (BP3411) or (BP2421). BIOCYC: 3.4.11.1-RXN
- a peptide with an N-terminal L-proline + H2O -> L-proline + a peptide + H+ in the CCO-CYTOSOL. 3.4.11.5-RXN, encoded by BP3691. BIOCYC: 3.4.11.5-RXN
- isovalerate + ATP + CoA -> AMP + diphosphate + isovaleryl-CoA in the CCO-CYTOSOL. RXN-18446 (EC 6.2.1.1), encoded by (BP0661) or (BP0672) or (BP0778) or (BP1350) or (BP2409). BIOCYC: RXN-18446
- isobutanoate + ATP + CoA -> isobutanoyl-CoA + AMP + diphosphate in the CCO-CYTOSOL. RXN-18447 (EC 6.2.1.1), encoded by (BP0661) or (BP0672) or (BP0778) or (BP1350) or (BP2409). BIOCYC: RXN-18447
- D-arabinofuranose 5-phosphate + phosphoenolpyruvate + H2O <-> 3-deoxy-D-manno-octulosonate 8-phosphate + phosphate in the CCO-CYTOSOL. 2-Dehydro-3-deoxy-D-octonate-8-phosphate (EC 2.5.1.55), encoded by BP2388. BIOCYC: KDO-8PSYNTH-RXN
- apo-[propionyl-CoA:carbon-dioxide ligase (ADP-forming)] + biotin + ATP -> [propionyl-CoA:carbon-dioxide ligase (ADP-forming)] + AMP + diphosphate in the CCO-CYTOSOL. 6.3.4.10-RXN, encoded by BP0098. BIOCYC: 6.3.4.10-RXN
- an O4-methylthymine in DNA + a [protein]-L-cysteine <-> a thymine in DNA + a [protein]-S-methyl-L-cysteine in the CCO-CYTOSOL. RXN-17824 (EC 2.1.1.63), encoded by (BP0339) or (BP0391). BIOCYC: RXN-17824
- a [3-methylcrotonoyl-CoA-carboxylase]-L-lysine + biotin + ATP -> a [methylcrotonoyl-CoA carboxylase]-biotin-N6-L-lysine + AMP + diphosphate + H+ in the CCO-CYTOSOL. 6.3.4.11-RXN, encoded by BP0098. BIOCYC: 6.3.4.11-RXN
- an O6-methylguanine in DNA + a [protein]-L-cysteine -> a guanine in DNA + a [protein]-S-methyl-L-cysteine in the CCO-CYTOSOL. 2.1.1.63-RXN, encoded by (BP0339) or (BP0391). BIOCYC: 2.1.1.63-RXN
- citrate <-> D-threo-isocitrate in the CCO-CYTOSOL. aconitate hydratase, putative / citrate hydro-lyase/aconitase, putative (EC 4.2.1.3), encoded by (BP2369) or (BP2021) or (BP2014). BIOCYC: RXN-14047
- orotidine 5'-phosphate + diphosphate <-> 5-phospho-alpha-D-ribose 1-diphosphate + orotate in the CCO-CYTOSOL. Orotidine-5'-phosphate:pyrophosphate phosphoribosyltransferase (EC 2.4.2.10), encoded by BP0370. BIOCYC: OROPRIBTRANS-RXN
- 5-amino-4-imidazolecarboxyamide + 5-phospho-alpha-D-ribose 1-diphosphate -> 5-amino-1-(5-phospho-D-ribosyl)imidazole-4-carboxamide + diphosphate in the CCO-CYTOSOL. 1-(5'-Phosphoribosyl)-5-amino-4-imidazolecarboxamide:pyrophosphate (EC 2.4.2.7), encoded by BP0264. BIOCYC: RXN-14270
- succinate [CCO-IN] + caldariellaquinone [CCO-CYTOSOL] -> fumarate [CCO-IN] + caldariellaquinol [CCO-CYTOSOL]. RXN-15378 (EC 1.3.5.1), encoded by (BP2361) or (BP2363) or (BP2360). BIOCYC: RXN-15378
- succinate [CCO-IN] + ubiquinone-6 [CCO-CYTOSOL] -> fumarate [CCO-IN] + ubiquinol-6 [CCO-CYTOSOL]. succinate dehydrogenase (ubiquinone-6), mitochondrial (EC 1.3.5.1), encoded by (BP2361) or (BP2363) or (BP2360). BIOCYC: SUCCINATE-DEHYDROGENASE-UBIQUINONE6-RXN
- bis(5'-adenosyl) tetraphosphate + H2O <-> 2 ADP + 2 H+ in the CCO-CYTOSOL. 3.6.1.41-RXN, encoded by BP0324. BIOCYC: 3.6.1.41-RXN
- L-tartrate + NAD+ <-> 2-hydroxy-3-oxosuccinate + NADH + H+ in the CCO-CYTOSOL. tartrate dehydrogenase (EC 1.1.1.93), encoded by BP2291. BIOCYC: TARTRATE-DEHYDROGENASE-RXN
- meso-tartrate + NAD+ <-> 2-hydroxy-3-oxosuccinate + NADH + H+ in the CCO-CYTOSOL. meso-Tartaric acid:NAD+ oxidoreductase (EC 1.1.1.93), encoded by BP2291. BIOCYC: RXN-8643
- a [protein]-L-glutamine + H2O <-> a [protein]-alpha-L-glutamate + ammonium in the CCO-CYTOSOL. destabilase (EC 3.5.1.44), encoded by BP3834. BIOCYC: CHEBDEAMID-RXN
- 2 a quinone + NADPH + H+ -> 2 a semiquinone + NADP+ in the CCO-CYTOSOL. NADPH2:quinone reductase (EC 1.6.5.5), encoded by BP2283. BIOCYC: QOR-RXN
- 2 nitric oxide + 2 oxygen + NADH -> 2 nitrate + NAD+ + H+ in the CCO-CYTOSOL. R621-RXN-NITRIC-OXIDE/NADH/OXYGEN-MOLECULE//NITRATE/NAD/PROTON.54. (EC 1.14.12.17), encoded by BP2212. BIOCYC: R621-RXN
- 2 nitric oxide + NADPH + 2 oxygen -> 2 nitrate + NADP+ + H+ in the CCO-CYTOSOL. R621-RXN-NITRIC-OXIDE/NADPH/OXYGEN-MOLECULE//NITRATE/NADP/PROTON.56. (EC 1.14.12.17), encoded by BP2212. BIOCYC: R621-RXN
- NADH + H2O <-> reduced beta-nicotinamide D-ribonucleotide + AMP + 2 H+ in the CCO-CYTOSOL. RXN0-4401 (EC 3.6.1.22), encoded by BP3711. BIOCYC: RXN0-4401
- IMP + H2O -> inosine + phosphate in the CCO-CYTOSOL. Inosine 5'-monophosphate phosphohydrolase (EC 3.1.3.5, 3.1.3.99), encoded by (BP0294) or (BP1719). BIOCYC: RXN-7607
- IDP + ATP <-> ITP + ADP in the CCO-CYTOSOL. ATP:nucleoside-diphosphate phosphatransferase (EC 2.7.4.6), encoded by BP2202. BIOCYC: RXN-14120
- AMP + H2O -> adenosine + phosphate in the CCO-CYTOSOL. Adenosine 5'-monophosphate phosphohydrolase (EC 3.1.3.5), encoded by (BP0294) or (BP1719). BIOCYC: AMP-DEPHOSPHORYLATION-RXN
- beta-nicotinate D-ribonucleotide + H2O -> beta-D-ribosylnicotinate + phosphate in the CCO-CYTOSOL. Nicotinate D-ribonucleotide phosphohydrolase (EC 3.1.3.5), encoded by (BP1719) or (BP0294). BIOCYC: RXN-14227
- an organic hydroperoxide + NADH + H+ -> an alcohol + NAD+ + H2O in the CCO-CYTOSOL. R4-RXN (EC 1.8.1.-), encoded by BP3551. BIOCYC: R4-RXN
- hydroxypyruvaldehyde phosphate + NAD+ + H2O -> 3-phosphooxypyruvate + NADH + 2 H+ in the CCO-CYTOSOL. RXN-17808 (EC 1.2.1.3), encoded by (BP0360) or (BP2157). BIOCYC: RXN-17808
- guanosine2251 in 23S rRNA + S-adenosyl-L-methionine -> 2-O-methylguanosine2251 in 23S rRNA + H+ + S-adenosyl-L-homocysteine in the CCO-CYTOSOL. 23S rRNA (guanosine2251-2'-O)-methyltransferase (EC 2.1.1.185), encoded by BP3527. BIOCYC: RXN-11588
- palmitaldehyde + NAD+ + H2O -> palmitate + NADH + 2 H+ in the CCO-CYTOSOL. Palmitaldehyde:NAD+ oxidoreductase (EC 1.2.1.3), encoded by (BP0360) or (BP2157). BIOCYC: RXN-16655
- palmitate + ATP + CoA -> palmitoyl-CoA + AMP + diphosphate in the CCO-CYTOSOL. Palmitate:CoA ligase (AMP-forming) (EC 6.2.1.3), encoded by (BP2811) or (BP1099) or (BP3246). BIOCYC: RXN-9623
- palmitoyl-CoA + H2O -> palmitate + CoA + H+ in the CCO-CYTOSOL. Palmitoyl-CoA hydrolase (EC 3.1.2.2), encoded by (BP2807) or (BP1733). BIOCYC: PALMITOYL-COA-HYDROLASE-RXN
- phosphatidylglycerophosphate (1-octadecenoyl(9Z), 2-palmitoyl) + H2O -> 1-oleoyl-2-palmitoyl-phosphatidylglycerol + phosphate in the CCO-CYTOSOL. PGP phosphatase (EC 3.1.3.27), encoded by BP3488. BIOCYC: RXN-13313
- 3-dimethylsulfoniopropionaldehyde + NAD+ + H2O -> dimethylsulfoniopropanoate + NADH + 2 H+ in the CCO-CYTOSOL. RXN-9758 (EC 1.2.1.3), encoded by (BP0360) or (BP2157). BIOCYC: RXN-9758
- N-acetyl-alpha-D-muramoyl-L-alanine(1-) + H2O -> N-acetyl-D-muramate + L-alanine in the CCO-CYTOSOL. RXN-14267 (EC 3.5.1.28), encoded by BP0246. BIOCYC: RXN-14267
- an odd numbered straight chain 2,3,4-saturated fatty aldehyde + NAD+ + H2O -> an odd numbered straight chain 2,3,4-saturated fatty acid + NADH + 2 H+ in the CCO-CYTOSOL. RXN66-476 (EC 1.2.1.3), encoded by (BP2157) or (BP0360). BIOCYC: RXN66-476
- an odd numbered straight chain 2,3,4-saturated fatty acid + ATP + CoA -> an odd numbered straight chain 2,3,4-saturated fatty acyl CoA + AMP + diphosphate in the CCO-CYTOSOL. straight chain fatty acyl-CoA ligase (EC 6.2.1.3), encoded by (BP2811) or (BP1099) or (BP3246). BIOCYC: RXN66-477
- ditrans,octacis-undecaprenyldiphospho-[(N-acetyl-beta-D-glucosaminyl)-(1,4)-]-N-acetyl-alpha-D-muramoyl-L-alanyl-gamma-D-glutamyl-meso-2,6-diaminopimeloyl-D-alanyl-D-alanine + H2O -> ditrans,octacis-undecaprenyldiphospho-N-acetyl-(N-acetylglucosaminyl)muramate + L-alanyl-gamma-D-glutamyl-meso-2,6-diaminopimeloyl-D-alanyl-D-alanine in the CCO-CYTOSOL. 3.4.24.32-RXN-C6/WATER//CPD-15797/CPD0-1085.30. (EC 3.5.1.28), encoded by BP0246. BIOCYC: 3.4.24.32-RXN
- a 2-methyl branched 2,3,4-saturated fatty aldehyde + NAD+ + H2O -> a 2-methyl branched 2,3,4-saturated fatty acid + NADH + 2 H+ in the CCO-CYTOSOL. RXN66-472 (EC 1.2.1.3), encoded by (BP2157) or (BP0360). BIOCYC: RXN66-472
- a peptidoglycan dimer with pentapeptide stems (meso-diaminopimelate containing) + H2O -> a peptidoglycan dimer with pentapeptide stem (meso-diaminopimelate containing) + L-alanyl-gamma-D-glutamyl-meso-2,6-diaminopimeloyl-D-alanyl-D-alanine in the CCO-IN. RXN-16938 (EC 3.5.1.28), no gene assigned. BIOCYC: RXN-16938
- imidazole acetaldehyde + NAD+ + H2O -> 4-imidazoleacetate + NADH + 2 H+ in the CCO-CYTOSOL. Imidazole acetaldehyde:NAD+ oxidoreductase (EC 1.2.1.3), encoded by (BP0360) or (BP2157). BIOCYC: RXN-10089
- GlcNAc-1,6-anhMurNAc-L-Ala-gamma-D-Glu-DAP-D-Ala + H2O <-> N-acetyl-beta-D-glucosamine-1,6-anhydro-N-acetyl-beta-D-muramate + L-alanyl-gamma-D-glutamyl-meso-2,6-diaminopimeloyl-D-alanine in the CCO-CYTOSOL. N-acetylmuramic acid L-alanine amidase (EC 3.5.1.28), encoded by BP0246. BIOCYC: RXN0-5225
- N-acetyl-beta-D-glucosamine-1,6-anhydro-N-acetyl-beta-D-muramate + H2O -> 1,6-anhydro-N-acetyl-beta-muramate + N-acetyl-beta-D-glucosamine in the CCO-CYTOSOL. RXN0-5226 (EC 3.2.1.52), encoded by BP2080. BIOCYC: RXN0-5226
- 1,6-anhydro-N-acetyl-beta-muramate + ATP + H2O <-> N-acetyl-D-muramate 6-phosphate + ADP + H+ in the CCO-CYTOSOL. ATP:1,6-anhydro-N-acetyl-beta-muramate 6-phosphotransferase (EC 2.7.1.170), encoded by BP2957. BIOCYC: RXN0-4621
- UDP-N-acetyl-alpha-D-muramate + L-alanyl-gamma-D-glutamyl-meso-2,6-diaminopimeloyl-D-alanine + ATP -> UDP-N-acetylmuramoyl-L-alanyl-gamma-D-glutamyl-meso-2,6-diaminopimeloyl-D-alanine + ADP + phosphate + H+ in the CCO-CYTOSOL. RXN0-7022 (EC 6.3.2.45), encoded by BP3000. BIOCYC: RXN0-7022
- an adenosine37 in tRNA + dimethylallyl diphosphate -> N6-dimethylallyladenosine37 in tRNA + diphosphate in the CCO-CYTOSOL. IPP transferase (EC 2.5.1.75), encoded by BP0243. BIOCYC: RXN0-6274
- 4-acetamidobutanal + NAD+ + H2O -> 4-acetamidobutanoate + NADH + 2 H+ in the CCO-CYTOSOL. N4-Acetylaminobutanal:NAD+ oxidoreductase (EC 1.2.1.3), encoded by (BP0360) or (BP2157). BIOCYC: RXN-37
- (2E)-hexadecenal + NAD+ + H2O -> (2E)-hexadecenoate + NADH + 2 H+ in the CCO-CYTOSOL. RXN-16656 (EC 1.2.1.3), encoded by (BP0360) or (BP2157). BIOCYC: RXN-16656
- carbonic acid <-> CO2 + H2O in the CCO-CYTOSOL. Carbonic acid hydro-lyase (EC 4.2.1.1), encoded by BP3425. BIOCYC: CARBODEHYDRAT-RXN
- 2-amino-6-[1-hydroxyethyl]-7-methyl-7,8-dihydropterin + ATP <-> [1-(2-amino-7-methyl-4-oxo-7,8-dihydro-3H-pteridin-6-yl)]ethyl diphosphate + AMP + H+ in the CCO-CYTOSOL. RXN-15733 (EC 2.7.6.3), encoded by BP0238. BIOCYC: RXN-15733
- perillyl aldehyde + NAD+ + H2O -> perillate + NADH + 2 H+ in the CCO-CYTOSOL. Aldehyde:NAD+ oxidoreductase (EC 1.2.1.3), encoded by (BP0360) or (BP2157). BIOCYC: RXN-14280
- (indol-3-yl)acetaldehyde + NAD+ + H2O -> (indol-3-yl)acetate + NADH + 2 H+ in the CCO-CYTOSOL. Indole-3-acetaldehyde:NAD+ oxidoreductase (EC 1.2.1.3), encoded by (BP0360) or (BP2157). BIOCYC: RXN-10715
- (R)-3-hydroxybutanoate + NAD+ <-> acetoacetate + NADH + H+ in the CCO-CYTOSOL. 3-HYDROXYBUTYRATE-DEHYDROGENASE-RXN (EC 1.1.1.30), encoded by BP0229. BIOCYC: 3-HYDROXYBUTYRATE-DEHYDROGENASE-RXN
- prop-2-ynal + NAD+ + H2O -> propynoate + NADH + 2 H+ in the CCO-CYTOSOL. 2-Propyn-1-al:NAD+ oxidoreductase (EC 1.2.1.3), encoded by (BP0360) or (BP2157). BIOCYC: RXN-14224
- decanal + NAD+ + H2O -> decanoate + NADH + 2 H+ in the CCO-CYTOSOL. aldehyde dehydrogenase (decanal, NAD) (EC 1.2.1.3), encoded by (BP2157) or (BP0360). BIOCYC: RXN-16653
- decanoate + ATP + CoA -> decanoyl-CoA + AMP + diphosphate in the CCO-CYTOSOL. fatty-acid--CoA ligase (decanoate), peroxisomal (EC 6.2.1.3), encoded by (BP2811) or (BP1099) or (BP3246). BIOCYC: RXN-13614
- dodecanal + NAD+ + H2O -> laurate + NADH + 2 H+ in the CCO-CYTOSOL. aldehyde dehydrogenase (dodecanal, NAD) (EC 1.2.1.3), encoded by (BP2157) or (BP0360). BIOCYC: RXN-16654
- laurate + ATP + CoA <-> lauroyl-CoA + AMP + diphosphate in the CCO-CYTOSOL. fatty-acid--CoA ligase (dodecanoate), peroxisomal (EC 6.2.1.3), encoded by (BP2811) or (BP1099) or (BP3246). BIOCYC: RXN-16393
- lauroyl-CoA + H2O -> laurate + CoA + H+ in the CCO-CYTOSOL. fatty-acid-CoA thioesterase (dodecanoate) (EC 3.1.2.2), encoded by (BP2807) or (BP1733). BIOCYC: RXN-9627
- 1-octanal + NAD+ + H2O -> octanoate + NADH + 2 H+ in the CCO-CYTOSOL. aldehyde dehydrogenase (octanal, NAD) (EC 1.2.1.3), encoded by (BP2157) or (BP0360). BIOCYC: R222-RXN
- octanoate + ATP + CoA -> octanoyl-CoA + AMP + diphosphate in the CCO-CYTOSOL. fatty-acid--CoA ligase (octanoate), peroxisomal (EC 6.2.1.3), encoded by (BP2811) or (BP1099) or (BP3246). BIOCYC: R223-RXN
- a 5' triphospho-[mRNA] + H2O <-> a 5'-phospho-[mRNA] + diphosphate + H+ in the CCO-CYTOSOL. RXN0-5510 (EC 3.6.1.-), encoded by BP3349. BIOCYC: RXN0-5510
- D-glucurono-6,3-lactone + NAD+ + 2 H2O -> D-glucarate + NADH + 3 H+ in the CCO-CYTOSOL. D-Glucuronolactone:NAD+ oxidoreductase (EC 1.2.1.3), encoded by (BP0360) or (BP2157). BIOCYC: RXN-14225
- adenine1518/adenine1519 in 16S rRNA + 4 S-adenosyl-L-methionine -> N6-dimethyladenine1518/N6-dimethyladenine1519in 16S rRNA + 4 H+ + 4 S-adenosyl-L-homocysteine in the CCO-CYTOSOL. 16S rRNA (adenine1518-N6/adenine1519-N6)-dimethyltransferase (EC 2.1.1.182), encoded by BP3331. BIOCYC: RXN-11633
- 3-methylmuconolactone <-> 4-methyl-3-oxoadipate-enol-lactone in the CCO-CYTOSOL. 3-methyl-5-oxo-2,5-dihydrofuran-2-acetate delta3-delat2-isomerase (EC 5.3.3.4), encoded by BP0223. BIOCYC: RXN-10082
- 4-methyl-3-oxoadipate-enol-lactone + H2O -> 4-methyl-3-oxoadipate + H+ in the CCO-CYTOSOL. R09226 (EC 3.1.1.24), encoded by BP0225. BIOCYC: RXN-10083
- acetoacetyl-CoA + NADPH + H+ -> (S)-3-hydroxybutanoyl-CoA + NADP+ in the CCO-CYTOSOL. 3-HYDROXYBUTYRYL-COA-DEHYDROGENASE-RXN (EC 1.1.1.157), encoded by BP0217. BIOCYC: 3-HYDROXYBUTYRYL-COA-DEHYDROGENASE-RXN
- an N-acetyl-beta-D-hexosaminide + H2O -> an N-acetyl-beta-D-hexosamine + an alcohol in the CCO-CYTOSOL. 3.2.1.52-RXN, encoded by BP2080. BIOCYC: 3.2.1.52-RXN
- dCTP + H+ + H2O -> dUTP + ammonium in the CCO-CYTOSOL. dCTP aminohydrolase (EC 3.5.4.13), encoded by BP0185. BIOCYC: DCTP-DEAM-RXN
- CTP + H+ + H2O -> UTP + ammonium in the CCO-CYTOSOL. CTP aminohydrolase (EC 3.5.4.13), encoded by BP0185. BIOCYC: RXN-14118
- an apo-[VibB aryl-carrier protein] + CoA <-> a holo-[VibB aryl-carrier protein] + adenosine 3',5'-bisphosphate + H+ in the CCO-CYTOSOL. RXN-10994 (EC 2.7.8.7), encoded by BP2079. BIOCYC: RXN-10994
- an apo-AsbD acyl-carrier protein + CoA <-> a holo-[AsbD acyl-carrier protein] + adenosine 3',5'-bisphosphate + H+ in the CCO-CYTOSOL. RXN-10674 (EC 2.7.8.7), encoded by BP2079. BIOCYC: RXN-10674
- an apo-[LYS2 L-2-aminoadipyl-carrier-protein] + CoA <-> a holo-[LYS2 L-2-aminoadipyl-carrier-protein] + adenosine 3',5'-bisphosphate + H+ in the CCO-CYTOSOL. RXN-16759 (EC 2.7.8.7), encoded by BP2079. BIOCYC: RXN-16759
- an apo [peptidyl-carrier protein] + CoA -> a holo [peptidyl-carrier protein] + adenosine 3',5'-bisphosphate + H+ in the CCO-CYTOSOL. RXN-19477 (EC 2.7.8.7), encoded by BP2079. BIOCYC: RXN-19477
- propionamide + H2O -> propanoate + ammonium in the CCO-CYTOSOL. RXN-14727 (EC 3.5.1.4), encoded by (BP3321) or (BP3426) or (BP3713) or (BP0130) or (BP0487) or (BP2875) or (BP0722) or (BP1827) or (BP1874) or (BP2039). BIOCYC: RXN-14727
- propanoate + ATP + CoA <-> propanoyl-CoA + ADP + phosphate in the CCO-CYTOSOL. Propanoate:CoA ligase (ADP-forming) (EC 6.2.1.13), encoded by BP0661. BIOCYC: PROPANOATECOA-LIGASE-RXN
- acetamide + H2O -> acetate + ammonium in the CCO-CYTOSOL. Acetamide amidohydrolase (EC 3.5.1.4), encoded by (BP2039) or (BP1874) or (BP1827) or (BP0722) or (BP2875) or (BP0487) or (BP0130) or (BP3713) or (BP3426) or (BP3321). BIOCYC: RXN-14728
- 2-hydroxyisobutyramide + H2O -> 2-hydroxy-2-methylpropanoate + ammonium in the CCO-CYTOSOL. RXN-17608 (EC 3.5.1.4), encoded by (BP3321) or (BP3426) or (BP3713) or (BP0130) or (BP0487) or (BP2875) or (BP0722) or (BP1827) or (BP1874) or (BP2039). BIOCYC: RXN-17608
- pyrazinamide + H2O -> pyrazine-2-carboxylate + ammonium in the CCO-CYTOSOL. PYRAZIN-RXN (EC 3.5.1.4), encoded by (BP3321) or (BP3426) or (BP3713) or (BP0130) or (BP0487) or (BP2875) or (BP0722) or (BP1827) or (BP1874) or (BP2039). BIOCYC: PYRAZIN-RXN
- 4-guanidinobutyramide + H2O -> 4-guanidinobutanoate + ammonium in the CCO-CYTOSOL. 4-Guanidinobutanamide amidohydrolase (EC 3.5.1.4), encoded by (BP3321) or (BP3426) or (BP3713) or (BP0130) or (BP0487) or (BP2875) or (BP0722) or (BP1827) or (BP1874) or (BP2039). BIOCYC: GUANIDINOBUTANAMIDE-NH3-RXN
- 2 Fe2+ + 2 oxygen -> 2 Fe3+ + 2 superoxide in the CCO-CYTOSOL. RXN-12541, no gene assigned. BIOCYC: RXN-12541